A KEGG organism pathway
Organism: Yersinia pestis 91001 (biovar Microtus) (Prokaryotes > Bacteria > Enterobacteria > Yersinia)
Projected from a reference pathway through KEGG orthologs, so not all of it need apply to this organism.

[Reactions]
- N-Acylsphingosine => Glucosylceramide. UDP-glucose + N-Acylsphingosine <=> UDP + Glucosylceramide (R01497, EC 2.4.1.80). Catalysed by ceramide glucosyltransferase: wcaG7 (YP_1831).
- Digalactosylceramide => Galactosylceramide. Digalactosylceramide + H2O <=> Galactosylceramide + D-Galactose (R04019, EC 3.2.1.22). Catalysed by alpha-galactosidase: galA (YP_1469).
- Lactosylceramide => Glucosylceramide. Lactosylceramide + H2O <=> Glucosylceramide + D-Galactose (R03355, EC 3.2.1.23). Catalysed by beta-galactosidase: lacZ (YP_1785).
- alpha-D-Galactosyl-(1->4)-beta-D-galactosyl-(1->4)-beta-D-glucosyl-(1<->1)-ceramide => Lactosylceramide. alpha-D-Galactosyl-(1->4)-beta-D-galactosyl-(1->4)-beta-D-glucosyl-(1<->1)-ceramide + H2O <=> D-Galactose + Lactosylceramide (R03618, EC 3.2.1.22). Catalysed by alpha-galactosidase: galA.

Name of this pathway: Sphingolipid metabolism - Yersinia pestis 91001 (biovar Microtus)
KEGG pathway ypm00600
Class: Metabolism > Lipid metabolism
